Glycerolipid metabolism in Lacticaseibacillus paracasei
Subsystem of Lactobacillus paracasei strain B3 (Tjmoutinho/Lactobacillus), a genome-scale metabolic model of Lacticaseibacillus paracasei. It holds 3 reactions and 6 genes.
The model file names no subsystems; reactions are grouped by the subsystem or pathway that their identifiers have in BiGG, VMH, KEGG or MetaCyc, so a group may be only a fragment of its pathway.

1. glycerol:NAD+ 2-oxidoreductase, EC 1.1.1.6
   NAD + Glycerol <=> NADH + H+ + Glycerone  (cytosol)
   Genes: 1597_._134_._peg_._691 or 1597_._134_._peg_._691

2. ATP:glycerol 3-phosphotransferase, EC 2.7.1.30
   ATP + Glycerol <=> ADP + H+ + Glycerol-3-phosphate  (cytosol)
   Genes: 1597_._134_._peg_._2138 or 1597_._134_._peg_._2202 or 1597_._134_._peg_._2380

3. Glycerol:NAD+ oxidoreductase, EC 1.1.1.-, 1.1.1.1, 1.1.1.21
   NAD + Glycerol <=> NADH + H+ + D-Glyceraldehyde  (cytosol)
   Genes: 1597_._134_._peg_._2520 or 1597_._134_._peg_._960

Genes: 1597_._134_._peg_._691, 1597_._134_._peg_._2138, 1597_._134_._peg_._2202, 1597_._134_._peg_._2380, 1597_._134_._peg_._2520, 1597_._134_._peg_._960